# Carbon fixation pathways in prokaryotes - Buchnera aphidicola USDA (Myzus persicae)
KEGG pathway bapu00720
Organism: Buchnera aphidicola USDA (Myzus persicae) (Prokaryotes > Bacteria > Enterobacteria > Buchnera)
The steps and any description are KEGG's general ones. This genome's genes are matched to them by orthology.
Class: Metabolism > Energy metabolism

Phosphate acetyltransferase-acetate kinase pathway, acetyl-CoA => acetate (module M00579, complete in this genome):
1. Acetyl-CoA <=> Acetyl phosphate. Acetyl-CoA + Orthophosphate <=> CoA + Acetyl phosphate (R00230, EC 2.3.1.8). Catalysed by phosphate acetyltransferase: pta (BUMPUSDA_CDS00418).
2. Acetyl phosphate <=> Acetate. ATP + Acetate <=> ADP + Acetyl phosphate (R00315, EC 2.7.2.1). Catalysed by acetate kinase: acka (BUMPUSDA_CDS00419).

Further reactions:
10-Formyltetrahydrofolate => 5,10-Methenyltetrahydrofolate. 5,10-Methenyltetrahydrofolate + H2O <=> 10-Formyltetrahydrofolate + H+ (R01655, EC 3.5.4.9). Catalysed by methylenetetrahydrofolate dehydrogenase (NADP+) / methenyltetrahydrofolate cyclohydrolase: fold (BUMPUSDA_CDS00113).
5,10-Methenyltetrahydrofolate => 5,10-Methylenetetrahydrofolate. 5,10-Methylenetetrahydrofolate + NADP+ <=> 5,10-Methenyltetrahydrofolate + NADPH (R01220, EC 1.5.1.5). Catalysed by methylenetetrahydrofolate dehydrogenase (NADP+) / methenyltetrahydrofolate cyclohydrolase: fold.
5,10-Methylenetetrahydrofolate => 5-Methyltetrahydrofolate. 5-Methyltetrahydrofolate + NAD+ <=> 5,10-Methylenetetrahydrofolate + NADH + H+ (R07168, EC 1.5.1.54). Catalysed by methylenetetrahydrofolate reductase (NADH): metf (BUMPUSDA_CDS00543).

Modules complete in this genome:
Phosphate acetyltransferase-acetate kinase pathway, acetyl-CoA => acetate (M00579)
